# Cardiolipin Biosynthesis CL(15:0/18:0/i-19:0/24:0) (PW305538)

Organism: Mus musculus
Category: Metabolic
Propagated by homology from PW223563

## Description
Cardiolipin (CL) is an important component of the inner mitochondrial membrane where it constitutes about 20% of the total lipid composition. It is essential for the optimal function of numerous enzymes that are involved in mitochondrial energy metabolism (Wikipedia). Cardiolipin biosynthesis occurs mainly in the mitochondria, but there also exists an alternative synthesis route for CDP-diacylglycerol that takes place in the endoplasmic reticulum. This second route may supplement this pathway. All membrane-localized enzymes are coloured dark green in the image. First, dihydroxyacetone phosphate (or glycerone phosphate) from glycolysis is used by the cytosolic enzyme glycerol-3-phosphate dehydrogenase [NAD(+)] to synthesize sn-glycerol 3-phosphate. Second, the mitochondrial outer membrane enzyme glycerol-3-phosphate acyltransferase esterifies an acyl-group to the sn-1 position of sn-glycerol 3-phosphate to form 1-acyl-sn-glycerol 3-phosphate (lysophosphatidic acid or LPA). Third, the enzyme 1-acyl-sn-glycerol-3-phosphate acyltransferase converts LPA into phosphatidic acid (PA or 1,2-diacyl-sn-glycerol 3-phosphate) by esterifying an acyl-group to the sn-2 position of the glycerol backbone. PA is then transferred to the inner mitochondrial membrane to continue cardiolipin synthesis. Fourth, magnesium-dependent phosphatidate cytidylyltransferase catalyzes the conversion of PA into CDP-diacylglycerol. Fifth, CDP-diacylglycerol--glycerol-3-phosphate 3-phosphatidyltransferase synthesizes phosphatidylglycerophosphate (PGP). Sixth, phosphatidylglycerophosphatase and protein-tyrosine phosphatase dephosphorylates PGP to form phosphatidylglycerol (PG). Last, cardiolipin synthase catalyzes the synthesis of cardiolipin by transferring a phosphatidyl group from a second CDP-diacylglycerol to PG. It requires a divalent metal cation cofactor.

## Reactions among these elements
1. Dihydroxyacetone phosphate + NADH => Glycerol 3-phosphate + NAD; catalysed by Glycerol-3-phosphate dehydrogenase [NAD(+)], cytoplasmic (Gpd1)
2. CDP-DG(15:0/15:0) + Glycerol 3-phosphate => PGP(15:0/15:0) + Cytidine monophosphate; catalysed by CDP-diacylglycerol--glycerol-3-phosphate 3-phosphatidyltransferase, mitochondrial

## Proteins
Glycerol-3-phosphate dehydrogenase [NAD(+)], cytoplasmic (Gpd1, P13707); Glycerol-3-phosphate dehydrogenase [NAD(+)], cytoplasmic (Gpd1, Q5DTS5); 1-Acyl-sn-glycerol-3-phosphate acyltransferase epsilon (Agpat5, Q9D1E8); 1-acyl-sn-glycerol-3-phosphate acyltransferase epsilon (Agpat5, Q8CGN6); Phosphatidate cytidylyltransferase 2 (Cds2, Q99L43); Phosphatidate cytidylyltransferase 2 (Cds2, Q6NSU1); CDP-diacylglycerol--glycerol-3-phosphate 3-phosphatidyltransferase, mitochondrial (Pgs1, Q8BHF7); CDP-diacylglycerol--glycerol-3-phosphate 3-phosphatidyltransferase, mitochondrial (Pgs1, Q8R4R7); Phosphatidylglycerophosphatase and protein-tyrosine phosphatase 1 (Ptpmt1, Q66GT5); Phosphatidylglycerophosphatase and protein-tyrosine phosphatase 1 (Ptpmt1, Q9D622); Glycerol-3-phosphate acyltransferase; Cardiolipin synthase

## Genes in the diagram
Gpam, Crls1

## Metabolites
CDP-DG(15:0/15:0); Coenzyme A; Cytidine monophosphate; Cytidine triphosphate; Dihydroxyacetone phosphate; Glycerol 3-phosphate; Hydrogen Ion; LysoPA(15:0/0:0); NAD; NADH; Oleoyl-CoA; PA(15:0/15:0); PG(16:0/16:0); PGP(15:0/15:0); Phosphate; Pyrophosphate; Tetradecanoyl-CoA ; Water